L-histidine degradation V in Serinicoccus marinus
Subsystem of Serinicoccus-marinus (paromita98/RECONSTRUCTION-OF-GENOME-SCALE-METABOLIC-MODEL), a genome-scale metabolic model of Serinicoccus marinus. It holds 5 reactions and 2 genes.

1. L-Phenylalanine:2-oxoglutarate aminotransferase, EC 2.6.1.1, 2.6.1.57, 2.6.1.27
   2-Oxoglutarate + L-Phenylalanine <=> L-Glutamate + Phenylpyruvate  (cytosol)
   Genes: NZ_CP043808_1_2527599_2528771

2. L-phenylalanine:pyruvate aminotransferase, EC 2.6.1.58
   Pyruvate + L-Phenylalanine <=> L-Alanine + Phenylpyruvate  (cytosol)

3. L-tyrosine:pyruvate aminotransferase, EC 2.6.1.58
   Pyruvate + L-Tyrosine <=> L-Alanine + p-hydroxyphenylpyruvate  (cytosol)

4. (S)-Lactate:NAD+ oxidoreductase, EC 1.1.1.27
   NAD + L-Lactate <=> H+ + Pyruvate + NADH  (cytosol)
   Genes: NZ_CP043808_1_962032_962919

5. 3-Mercaptolactate:NAD+ oxidoreductase, EC 1.1.1.27
   NAD + 3-Mercaptolactate <=> H+ + NADH + Mercaptopyruvate  (cytosol)
   Genes: NZ_CP043808_1_962032_962919

Genes: NZ_CP043808_1_2527599_2528771, NZ_CP043808_1_962032_962919